571933.10 (emmamglass/ProbioticsAndWomensHealth): Reactions with no subsystem
Organism: Piscibacillus halophilus
99 reactions and 152 genes.
The model names genes by KEGG entries, such as mzi:HWN40_06070. These are probably homologs, not this organism's own genes.

reaction | equation | compartment | EC | gene rule | PMID
Pled | 2 GTP <-> 2 PPi + cdiGMP + 2 H+ | cytosol | 2.7.7.65 | mzi:HWN40_06070 or rbs:RHODOSMS8_00412 or kst:KSMBR1_1896 or amyy:YIM_28115 or nsa:Nitsa_1620 or nap:C3L23_05350 or csn:Cyast_1025 or mev:Metev_1159 or asoc:CB4_03438 or dsa:Desal_0543 or ott:OTT_1084 or vim:GWK91_08130 or mhor:MSHOH_2111 or slac:SKTS_23530 or hor:Hore_12380 | -
Phosphodiesterase (Misleading) | H2O + cdiGMP <-> 5'-Phosphoguanylyl(3'->5')guanosine + H+ | cytosol | 3.1.4.52 | salh:HMF8227_02526 or gxl:H845_206 or mad:HP15_p187g91 or psm:PSM_A1198 | -
acetyl-CoA:phosphinothricin N-acetyltransferase | L-2-Amino-4-(hydroxymethylphosphinyl)butanoate + Acetyl-CoA <-> N-Acetylphinothricin + CoA + H+ | cytosol | 2.3.1.183 | strc:AA958_19955 | -
precorrin-6Y C5,15-methyltransferase (decarboxylating) | 2 S-Adenosyl-L-methionine + Cobalt-precorrin 6B <-> Cobalt-precorrin 8 + 2 S-Adenosyl-homocysteine + CO2 + H+ | cytosol | 2.1.1.132 | metz:METMT2_0518 or mbn:Mboo_1230 or mel:Metbo_0988 | -
3'(2'),5'-BISPHOSPHATE-NUCLEOTIDASE-RXN | Adenosine 3-5-bisphosphate + H2O -> Phosphate + AMP | cytosol | 3.1.3.7 | asx:CDL62_11575 or kst:KSMBR1_2007 or dal:Dalk_2742 or poa:CW731_04155 or fpn:ABE65_009360 or vim:GWK91_08610 | -
Protein N6 Octanoyl Lysine Sulfur Sulfurtransferase | 2 S + Protein N6-(octanoyl)lysine + S-Adenosyl-L-methionine <-> L-Methionine + 5'-Deoxyadenosine + Protein N6-(lipoyl)lysine + H+ | cytosol | - | pmar:B0X71_04210 | -
Protein biosynthesis | 0.5 L-Alanine + 0.25 L-Arginine + 0.5 L-Asparagine + 0.5 L-Aspartate + 0.05 L-Cysteine + 0.25 L-Glutamine + 0.5 L-Glutamate + 0.5 Glycine + 0.05 L-Histidine + 0.5 L-Isoleucine + 0.5 L-Leucine + 0.5 L-Lysine + 0.25 L-Methionine + 0.5 L-Phenylalanine + 0.25 L-Proline + 0.5 L-Serine + 0.5 L-Threonine + 0.05 L-Tryptophan + 0.25 L-Tyrosine + 0.5 L-Valine + H2O + 20 ATP -> Protein biosynthesis + 20 ADP + 20 Phosphate | cytosol | - | - | -
Biomass Reaction | 0.4 Protein biosynthesis + 0.15 RNA transcription + 0.05 DNA replication + 0.05 Lipid + 0.2 Cofactor Pool + 20 H2O + 20 ATP -> Biomass + 20 ADP + 20 Phosphate | cytosol | - | - | -
2-Propyn-1-al:NAD+ oxidoreductase | 2-Propyn-1-al + H2O + NAD <-> Propynoate + NADH + 2 H+ | cytosol | 1.2.1.3 | apak:AP3564_14975 or bha:BH0203 or vim:GWK91_06750 or sld:T261_0279 | -
(3R)-3-hydroxyacyl-CoA hydro-lyase | (R)-3-Hydroxyacyl-CoA <-> trans-2-Enoyl-CoA + H2O | cytosol | 4.2.1.119 | htu:Htur_2338 | -
Udp Glucose Nad 6 Oxidoreductase | UDP-glucose + H2O + NAD -> UDPglucuronate + NADH + 4 H+ | cytosol | - | pbut:DTO10_03980 or meku:HUW50_07595 or bha:BH3708 or bck:BCO26_0360 or tur:AT726_03390 | -
Alpha-D-Glucuronate:N-Acetyl-Beta-D-Galactosaminyl-(1->4)-Beta-D-Glucuronosyl-Proteoglycan 3-Beta-Glucuronosyltransferase | N-Acetyl-beta-D-galactosaminyl-(1->4)-beta-D- glucuronosylproteoglycan + UDPglucuronate <-> beta-D-Glucuronosyl-(1->3)-N-acetyl-beta-D-galactosaminyl-(1->4)- beta-D-glucuronosylproteoglycan + UDP | cytosol | 2.4.1.226 | ifl:C1H71_08995 | -
rxn03282 | 5beta-Cholestane-3alpha,7alpha,26-triol + NAD <-> NADH + H+ + 3alpha,7alpha-Dihydroxy-5beta-cholestan-26-al | cytosol | 1.1.1.1 | btk:BT9727_3273 or ncl:C5F47_08500 or bbr:BB0342 | -
3alpha,7alpha-Dihydroxy-5beta-cholestan-26-al:NAD+ oxidoreductase | 3alpha,7alpha-Dihydroxy-5beta-cholestan-26-al + H2O + NAD <-> 3alpha,7alpha-Dihydroxy-5beta-cholestanate + NADH + 2 H+ | cytosol | 1.2.1.3 | apak:AP3564_14975 or bha:BH0203 or vim:GWK91_06750 or sld:T261_0279 | -
CTP:tRNA cytidylyltransferase | tRNA with a 3' cytidine + CTP <-> tRNA with a 3' CC + PPi + H+ | cytosol | 2.7.7.72 | mpz:Marpi_0195 or cep:Cri9333_1848 or oih:OB1765 | -
ATP:tRNA adenylyltransferase | tRNA with a 3' CC + ATP <-> tRNA with a 3' CCA end + PPi + H+ | cytosol | 2.7.7.72 | mpz:Marpi_0195 or cep:Cri9333_1848 or oih:OB1765 | -
Histidinol dehydrogenase | H2O + 2 NAD + L-Histidinol <-> 2 NADH + 3 H+ + L-Histidine | cytosol | 1.1.1.23 | bcv:Bcav_2396 or bthv:CQJ30_11810 | -
menaquinol:O2 oxidoreductase (H+-transporting) | 2 Menaquinol + O2 <-> 2 mql7 + 2 H2O | cytosol | 1.10.3.12 | vir:X953_03685 or hmn:HM131_18180 or vil:CFK37_17555 or hli:HLI_03690 | -
(5-L-Glutamyl)-Peptide:Se-Methylselenocysteine 5-Glutamyltransferase | Se-Methylselenocysteine + (5-L-Glutamyl)-peptide <-> 5-L-Glutamyl-Se-methylselenocysteine + Peptide | cytosol | 2.3.2.2 | bpf:BpOF4_10555 or jeo:JMA_27950 | -
gamma-glutamyltranspeptidase family protein | Leukotriene C4 + H2O <-> LTD4 + 2-Aminoglutaric acid | cytosol | 2.3.2.2 | bpf:BpOF4_10555 or jeo:JMA_27950 | -
Gamma Glutamyl Beta Aminopropiononitrile Amidohydrolase | 2-Aminoglutaric acid + H+ + L-3-Cyanoalanine -> gamma-Glutamyl-3-aminopropiononitrile + H2O + CO2 | cytosol | - | bpf:BpOF4_10555 or jeo:JMA_27950 | -
N-Acetylmuramoyl-Ala amidohydrolase | N-Acetylmuramoyl-Ala + H2O <-> N-Acetyl-D-muramoate + L-Alanine | cytosol | 3.5.1.28 | hmn:HM131_10440 or aun:AWM73_00700 or cth:Cthe_0605 or vhl:BME96_18605 or bon:A361_10570 or vim:GWK91_02160 or oih:OB2912 or ocb:CV093_18635 or dfg:B0537_09650 or vim:GWK91_14005 or hmn:HM131_03870 or far:ABE41_005915 or bmyc:DJ92_2285 or bfx:BC359_11255 or nmk:CHR53_22170 | -
Monocarboxylic acid amide amidohydrolase | Monocarboxylic acid amide + H2O <-> NH3 + Carboxylic acid | cytosol | 3.5.1.4 | vei:Veis_0353 or lagg:B0E33_10030 | -
Cytochrome C Oxidase | 4 Cytochrome c2+ + O2 + 4 H+ <-> 4 Cytochrome c3+ + 2 H2O | cytosol | 1.7.2.1, 1.9.3.1 | hhy:Halhy_4875 or vim:GWK91_03875 or psyh:D0S48_03440 or vim:GWK91_14365 or aqt:FN924_07700 or apak:AP3564_04165 or pof:GS400_08485 | -
ATP:N-acetyl-D-glucosamine 1-phosphotransferase | ATP + N-Acetyl-beta-D-glucosamine <-> 2-acetamido-2-deoxy-1-O-phosphonato-alpha-D-glucopyranose + ADP + H+ | cytosol | 2.7.1.162 | sgn:SGRA_0649 or emx:FKV68_00190 | -
4-(phosphonooxy)threonine:NAD oxidoreductase | NAD + 4-(Phosphonooxy)-threonine -> NADH + CO2 + 3-Amino-2-oxopropyl phosphate | cytosol | 1.1.1.262 | axn:AX27061_1726 or rhj:HZY79_12550 | -
Methanol Hydrogen Peroxide Oxidoreductase | Methanol + H2O2 -> Formaldehyde + 2 H2O | cytosol | 1.11.1.21, 1.11.1.6, 1.11.1.7 | balm:BsLM_3902 or hmn:HM131_02510 or sje:AAV35_012065 or rsa:RSal33209_0845 or bha:BH1980 | -
NADH:(quinone-acceptor) oxidoreductase | Vitamin K + NADH + H+ <-> Reduced Vitamin K + NAD | cytosol | 1.6.5.2 | ntd:EGO55_04005 or cvi:CV_0290 or bfd:NCTC4823_01619 or tap:GZ22_12945 | -
Purine-Nucleoside:Phosphate Ribosyltransferase | Purine + Ribose 1-phosphate -> Nebularine + Phosphate | cytosol | 2.4.2.1 | vim:GWK91_06650 or pof:GS400_15845 | -
[enzyme]-S-sulfanylcysteine:tRNA-uridine sulfurtransferase(ATP-hydrolysing) | tRNA uridine + C15812 + ATP <-> tRNA containing s2U + C15811 + PPi + AMP | cytosol | 2.8.1.4 | fph:Fphi_1863 or vim:GWK91_07830 | -
2-dehydro-L-idonate:NADP+ 5-oxidoreductase | 2-Dehydro-D-galactonate + NADP <-> 2,5-diketo-D-gluconate + NADPH + H+ | cytosol | 1.1.1.274 | smal:SMALA_0950 or aori:SD37_31385 | -
L-Phenylalanine,Tetrahydrobiopterin:Oxygen Oxidoreductase(4-Hydroxylating) | O2 + L-Phenylalanine + Tetrahydrobiopterin -> L-Tyrosine + 4a-Hydroxytetrahydrobiopterin | cytosol | 1.14.16.1 | asoc:CB4_01977 | -
4a-hydroxytetrahydrobiopterin hydro-lyase | 4a-Hydroxytetrahydrobiopterin <-> Dihydrobiopterin + H2O | cytosol | 4.2.1.96 | lao:AOX59_13925 | -
UDP-N-acetyl-D-glucosamine:protein-O-beta-N-acetyl-D-glucosaminyl transferase | [Protein]-L-serine + UDP-N-acetylglucosamine <-> [Protein]-3-O-(N-acetyl-D-glucosaminyl)-L-serine + UDP | cytosol | 2.4.1.255 | cyc:PCC7424_2942 | -
Plastoquinol:oxidized-plastocyanin oxidoreductase | Plastoquinol-9 + 2 Oxidized plastocyanin <-> Plastoquinone A + 2 Reduced plastocyanin + 2 H+ | cytosol | 1.10.9.1 | prs:B9H02_08940 or clz:BIU88_01410 | -
Plastoquinol:oxidized-plastocyanin oxidoreductase | Plastoquinol-1 + 2 Oxidized plastocyanin <-> Plastoquinone-1 + 2 H+ + 2 Reduced plastocyanin | cytosol | 1.10.9.1 | prs:B9H02_08940 or clz:BIU88_01410 | -
N-acyl-L-homoserine-lactone lactonohydrolase | N-Acyl-L-homoserine lactone + H2O <-> N-Acyl-L-homoserine + H+ | cytosol | 3.1.1.81 | lic:LIC_10092 | -
ATP:adenylylsulfate 3'-phosphotransferase | Adenylylselenate + ATP <-> 3'-Phosphoadenylylselenate + ADP + H+ | cytosol | 2.7.1.25 | brk:CWS35_01960 or aar:Acear_2132 or nmv:NITMOv2_0338 or pmob:HG718_01310 or bic:LMTR13_03575 | -
R05659 | 2-Inosose -> D-2,3-Diketo 4-deoxy-epi-inositol + H2O | cytosol | - | aalg:AREALGSMS7_04003 | -
(R,R)-Tartrate Carboxy-Lyase (D-Glycerate-Forming) | H+ + Tartrate -> CO2 + Glycerate | cytosol | 4.1.1.73 | beo:BEH_14175 | -
O3-Acetyl-L-serine acetate-lyase (adding hydrogen sulfide) | H2S2O3 + O-Acetyl-L-serine + trdrd <-> Acetate + H+ + Sulfite + L-Cysteine + trdox | cytosol | 2.5.1.47, 2.5.1.49 | toc:Toce_0711 or ptb:DER53_02420 or acel:acsn021_34500 or cbut:ATN24_11125 or pof:GS400_19215 or pfla:Pflav_073950 | -
Hydrogen Sulfide Nadp Oxidoreductase | 3 H2O + NADP + H2S <-> NADPH + 5 H+ + Sulfite | cytosol | - | - | -
O-Succinylhomoserine (Thiol)-Lyase | L-Cysteine + O-Succinyl-L-homoserine -> Succinate + H+ + Cystathionine | cytosol | 2.5.1.48 | bbev:BBEV_1549 | -
Dihydrolipoyllysine-Residue (2-Methylpropanoyl)Transferase, Isovaleryl-Coa Forming | S-(3-Methylbutanoyl)-dihydrolipoamide + CoA <-> Dihydrolipoamide + Isovaleryl-CoA | cytosol | 2.3.1.168 | vim:GWK91_06860 | -
Dihydrolipoamide Dehydrogenase | Dihydrolipoamide + NAD <-> NADH + H+ + Lipoamide | cytosol | 1.8.1.4 | hhd:HBHAL_2811 or rst:ATY39_01280 or pof:GS400_13040 | -
3-Methyl-2-Oxobutanoate:Lipoamide Oxidoreductase(Decarboxylating And Acceptor-2-Methylpropanoylating) | 3-Methyl-2-oxobutanoate + Lipoamide + H+ -> S-(2-Methylpropionyl)-dihydrolipoamide + CO2 | cytosol | 1.2.4.4 | pof:GS400_13035 or bacq:DOE78_16755 or vbs:EGM51_15505 | -
2-oxoisovalerate dehydrogenase, putative / 3-methyl-2-oxobutanoate dehydrogenase, putative / branched-chain alpha-keto acid dehydrogenase E1 alpha subunit, putative | 2-Oxo-3-methylvalerate + H+ + Lipoamide <-> S-(2-Methylbutanoyl)-dihydrolipoamide + CO2 | cytosol | 1.2.4.4 | pof:GS400_13035 or bacq:DOE78_16755 or vbs:EGM51_15505 | -
Dihydrolipoyllysine-Residue (2-Methylpropanoyl)Transferase, 2-Methylbutanoyl-Coa Forming | CoA + S-(2-Methylbutanoyl)-dihydrolipoamide <-> 2-Methylbutyryl-CoA + Dihydrolipoamide | cytosol | 2.3.1.168 | vim:GWK91_06860 | -
PYRUVATEDECARB-RXN | Pyruvate + H+ + Lipoamide -> S-Acetyldihydrolipoamide + CO2 | cytosol | 1.2.4.1 | pof:GS400_08310 or rst:ATY39_01270 or rst:ATY39_01265 or vim:GWK91_03745 | -
Atp:L-Selenomethione S-Adenosyltransferase | H2O + ATP + Selenomethionine <-> Se-Adenosylselenomethionine + Phosphate + PPi + H+ | cytosol | 2.5.1.6 | vim:GWK91_09075 | -
Diphthine:ammonia ligase (ADP-forming) | Diphthine + ATP + NH3 <-> Diphthamide + ADP + Phosphate + H+ | cytosol | 6.3.1.14, 6.3.2.22 | carg:RSJ17_17660 | -
Acetaldehyde oxime hydro-lyase | Aldoxime <-> R-CN + H2O | cytosol | 4.99.1.5 | noh:G5V57_16060 | -
Cyanoglycoside glucohydrolase | Cyanoglycoside + H2O <-> Cyanohydrin + D-Glucose | cytosol | 3.2.1.21 | pary:A4V02_09075 or now:GBF35_11770 or noa:BKM31_32915 | -
Malate Oxidase | O2 + L-Malate -> H2O2 + Oxaloacetate | cytosol | 1.1.3.3 | beo:BEH_10850 | -
tRNA-guanine:queuine tRNA-ribosyltransferase | Base Q + tRNA guanine <-> tRNA queuine + Guanine | cytosol | 2.4.2.29 | psf:PSE_3210 or vim:GWK91_07970 | -
Nicotinate Nucleotide Pyrophosphate Phosphoribosyltransferase Carboxylating | 3 Quinolinate + H+ + 5 PRPP -> 6 PPi + 13 CO + 3 Nicotinate ribonucleotide | cytosol | - | bon:A361_21615 | -
15-cis-phytoene:plastoquinone oxidoreductase | 15-cis-Phytoene + 2 Plastoquinone <-> (6E,10Z,12E,14E,16Z,18E,20E,22Z,26E)-2,6,10,14,19,23,27,31-octamethyldotriaconta-2,6,10,12,14,16,18,20,22,26,30-undecaene + 2 Plastoquinol | cytosol | 1.3.5.5 | pmq:PM3016_6970 | -
R07510 | 15-cis-Phytoene -> 9,9'-Di-cis-zeta-carotene + 4 H+ | cytosol | 1.14.99.- | pmq:PM3016_6970 | -
R05617_c | 14 Farnesylfarnesylgeraniol + 37 1-4-Dihydroxy-2-naphthoate <-> 27 CO2 + 14 PPi + 135 H+ + 47 2dmmq7 | cytosol | - | pof:GS400_15580 | -
Dolichyl-phosphate-D-mannose:protein O-D-mannosyltransferase | Protein serine + Dolichyl phosphate D-mannose <-> Dolichyl phosphate + O-D-Mannosylprotein + H+ | cytosol | 2.4.1.109 | sthr:BXT84_12155 | -
dTDPglucose 4-epimerase | dTDPglucose <-> dTDP-galactose | cytosol | 5.1.3.2 | palb:EJC50_07770 | -
UDP-glucose:ditrans,octacis-undecaprenyl-phosphate glucose phosphotransferase | (2Z,6Z,10Z,14Z,18Z,22Z,26Z,30Z,34E,38E)-3,7,11,15,19,23,27,31,35,39,43-undecamethyltetratetraconta-2,6,10,14,18,22,26,30,34,38,42-undecaen-1-yl phosphate + UDP-glucose <-> alpha-D-Glucopyranosyl-diphospho-ditrans,octacis-undecaprenol + UMP | cytosol | 2.7.8.31 | xtw:AB672_04655 | -
1.3.1.10-RXN | Acyl-[acyl-carrier protein] + NADP <-> trans-2,3-Dehydroacyl-[acyl-carrier protein] + NADPH + H+ | cytosol | 1.3.1.10, 1.3.1.104, 1.3.1.39 | aqt:FN924_06250 | -
4-Carboxy-4-hydroxy-2-oxoadipate hydro-lyase | 4-Carboxy-4-hydroxy-2-oxoadipate <-> 4-Carboxy-2-oxo-3-hexenedioate + H2O | cytosol | 4.2.1.80 | vne:CFK40_13845 | -
Udp-N-Acetyl-D-Galactosamine:D-Glucuronyl-N-Acetyl-1,3-Beta-D-Galactosaminylproteoglycan Beta-1,4-N-Acetylgalactosaminyltransferase | D-Glucuronyl-N-acetyl-1,3-beta-D-galactosaminylproteoglycan + UDP-N-acetyl-D-galactosamine <-> N-Acetyl-beta-D-galactosaminyl-1,4-beta-D-glucuronyl-N-acetyl-1,3- beta-D-galactosaminylproteoglycan + UDP | cytosol | 2.4.1.175 | ifl:C1H71_08995 | -
Aconitate Hydratase, Glyoxysome | Citrate <-> Isocitrate | cytosol | 4.2.1.3 | vim:GWK91_05035 or grc:GI584_09960 | -
rxn11036 | H2O + ATP + CO2 + Dimethylacryloyl-CoA -> ADP + Phosphate + 2 H+ + 3-Methylglutaconyl-CoA | cytosol | - | - | -
RNA transcription | 0.5 CTP + 0.5 UTP + 2 ATP + 0.5 GTP + H2O -> RNA transcription + 2 ADP + 2 Phosphate + PPi | cytosol | - | - | -
diacylglycerol kinase (n-C16:0) | 1,2-Diacyl-sn-glycerol dihexadecanoyl + ATP <-> 1,2-dihexadecanoyl-sn-glycerol 3-phosphate + ADP | cytosol | 2.7.1.107 | - | -
Phospholipase A1 (phosphatidate, n-C16:0) (periplasm) | H2O + 1,2-dihexadecanoyl-sn-glycerol 3-phosphate <-> 2-hexadecanoyl-sn-glycerol 3-phosphate + H+ + Palmitate | cytosol | 3.1.1.32 | - | -
Lysophospholipase L2 (2-acylglycerophosphotidate, n-C16:0) | H2O + 2-hexadecanoyl-sn-glycerol 3-phosphate <-> 2 H+ + Glycerol-3-phosphate + Palmitate | cytosol | 3.1.1.5 | - | -
Phosphatidylglycerol synthase (n-C14:0) | CDP-1,2-ditetradecanoylglycerol + Glycerol-3-phosphate <-> Phosphatidylglycerophosphate ditetradecanoyl + CMP | cytosol | 2.7.8.5 | - | -
Lipid composition | 0.005 Phosphatidylglycerophosphate dihexadecanoyl + 0.005 Phosphatidylglycerophosphate ditetradecanoyl + 0.005 Phosphatidylglycerol dioctadecanoyl + 0.005 Diglucosyl-1,2 dipalmitoylglycerol + 0.005 Diglucosyl-1,2 dimyristoylglycerol + 0.005 Monoglucosyl-1,2 dipalmitoylglycerol + 0.005 Monoglucosyl-1,2 dimyristoylglycerol -> Lipid | cytosol | - | - | -
glycerol-3-phosphate acyltransferase (C14:0) | Glycerol-3-phosphate + Myristoyl-ACP <-> ACP + 1-tetradecanoyl-sn-glycerol 3-phosphate | cytosol | 2.3.1.15 | - | -
1-tetradecanoyl-sn-glycerol 3-phosphate O-acyltransferase (n-C14:0) | 1-tetradecanoyl-sn-glycerol 3-phosphate + H+ + Myristoyl-ACP <-> 1,2-ditetradecanoyl-sn-glycerol 3-phosphate + ACP | cytosol | 2.3.1.51 | - | -
diacylglycerol kinase (n-C14:0) | 1,2-Diacyl-sn-glycerol ditetradecanoyl + ATP <-> ADP + 1,2-ditetradecanoyl-sn-glycerol 3-phosphate | cytosol | 2.7.1.107 | - | -
CDP-Diacylglycerol pyrophostatase (n-C14:0) | CDP-1,2-ditetradecanoylglycerol + H2O <-> CMP + H+ + 1,2-ditetradecanoyl-sn-glycerol 3-phosphate | cytosol | 3.6.1.26 | - | -
Phosphatidylglycerol synthase (n-C16:0) | Glycerol-3-phosphate + CDP-1,2-dihexadecanoylglycerol <-> CMP + Phosphatidylglycerophosphate dihexadecanoyl | cytosol | 2.7.8.5 | - | -
Lysophospholipase L1 (2-acylglycerophosphotidate, n-C18:0) (periplasm) | 1-octadecanoyl-sn-glycerol 3-phosphate + H2O <-> ocdca + H+ + Glycerol-3-phosphate | cytosol | 3.1.1.5 | - | -
Phospholipase A2 (phosphatidate, n-C18:0) (periplasm) | H2O + 1,2-dioctadecanoyl-sn-glycerol 3-phosphate <-> 2 H+ + ocdca + 1-octadecanoyl-sn-glycerol 3-phosphate | cytosol | 3.1.1.4 | - | -
CDP-Diacylglycerol pyrophostatase (n-C16:0) | CDP-1,2-dihexadecanoylglycerol + H2O <-> CMP + H+ + 1,2-dihexadecanoyl-sn-glycerol 3-phosphate | cytosol | 3.6.1.26 | - | -
palmitoyl-UDP-glucosyltransferase (monoglucosyl) | UDP-glucose + 1,2-Diacyl-sn-glycerol dihexadecanoyl <-> Monoglucosyl-1,2 dipalmitoylglycerol + UDP | cytosol | - | - | -
palmitoyl-UDP-glucosyltransferase (diglucosyl) | UDP-glucose + Monoglucosyl-1,2 dipalmitoylglycerol <-> Diglucosyl-1,2 dipalmitoylglycerol + UDP | cytosol | - | - | -
DNA replication | dATP + 0.5 dCTP + TTP + 0.5 dGTP + 4 ATP + H2O -> DNA replication + 4 ADP + 4 Phosphate + PPi | cytosol | - | - | -
Lumped Isoleucine Synthesis | NADPH + H+ + 2-Aceto-2-hydroxybutanoate <-> H2O + NADP + 3MOP | cytosol | 1.1.1.86, 4.2.1.9 | - | -
E 4 Hydroxy 3 Methylbut 2 En 1 Yl Diphosphate Oxidized Ferredoxin Oxidoreductase Hydrating | 10 H+ + 5 2-C-methyl-D-erythritol2-4-cyclodiphosphate + 2 Reducedferredoxin <-> 5 H2O + 5 1-Hydroxy-2-methyl-2-butenyl 4-diphosphate + 2 Oxidizedferredoxin | cytosol | - | - | -
myristoyl-UDP-glucosyltransferase (monoglucosyl) | UDP-glucose + 1,2-Diacyl-sn-glycerol ditetradecanoyl <-> UDP + Monoglucosyl-1,2 dimyristoylglycerol | cytosol | - | - | -
myristoyl-UDP-glucosyltransferase (diglucosyl) | Monoglucosyl-1,2 dimyristoylglycerol + UDP-glucose <-> Diglucosyl-1,2 dimyristoylglycerol + UDP | cytosol | - | - | -
Sodium Pump | H2O [extracellular] + ATP [cytosol] + 2 K+ [extracellular] + 3 Na+ [extracellular] <-> 2 K+ [cytosol] + ADP [cytosol] + Phosphate [cytosol] + H+ [cytosol] + 3 Na+ [cytosol] | several | 3.6.3.9, 7.2.2.l | - | -
Cofactor Pool | 0.005 BIOT + 0.005 PAN + 0.005 Pyridoxol + 0.005 Folate + 0.005 Nicotinamide + 0.005 ABEE + 0.005 Riboflavin + 0.005 Thiamin + 0.005 Co2+ + 0.005 Mn2+ + 0.005 Mg + 0.005 Na+ + 0.005 Ca2+ + 0.005 Fe2+ + 0.005 K+ + 0.005 Cl- + 0.005 Acetyl-CoA + 0.0005 CoA + 0.0005 FAD + 0.005 NAD + 0.005 NADH + 0.005 NADP + 0.005 NADPH + 0.005 ATP + 0.005 ADP + 0.5 Phosphate + 0.005 PPi + 0.005 GTP + 0.005 GDP -> Cofactor Pool | cytosol | - | - | -
Hydrogen selenide:NADP+ oxidoreductase | 3 H2O + 3 NADPH + Selenide <-> 3 NADP + 10 H+ + Selenite | cytosol | 1.8.1.2 | - | -
rxn40643_c | 3 Reduced-flavodoxins + 4 O2 + 2 L-Arginine + 4 H+ <-> 3 Oxidized-flavodoxins + 4 H2O + 2 Citrulline + 2 NO | cytosol | 1.14.14.47 | - | -
rxn41598_c | 40 H2O + 40 ATP + N2 + 12 Reduced-ferredoxins <-> 40 ADP + 40 Phosphate + 2 NH3 + 26 H+ + 3 H2 + 12 Oxidized-ferredoxins | cytosol | 1.18.6.2 | - | -
biotin carboxylase | Holo-[carboxylase] + ATP + H2CO3 <-> Carboxybiotin-carboxyl-carrier protein + ADP + Phosphate + H+ | cytosol | 6.3.4.14 | hli:HLI_01060 or aqt:FN924_10420 | -
Acetyl-Coa Carboxylase (Biotin-Dependent) | Acetyl-CoA + Carboxybiotin-carboxyl-carrier protein <-> Malonyl-CoA + Holo-[carboxylase] | cytosol | 6.4.1.2 | pof:GS400_14930 or vim:GWK91_08570 | -
B-Ketoacyl Synthetase (Palmitate, N-C16:0) | 14 NADPH + Acetyl-CoA + 20 H+ + 7 Malonyl-CoA -> 6 H2O + 14 NADP + 8 CoA + 7 CO2 + Palmitate | cytosol | - | - | -
B-Ketoacyl Synthetase (Octadecanoate) | 16 NADPH + Acetyl-CoA + 23 H+ + 8 Malonyl-CoA -> 7 H2O + 16 NADP + 9 CoA + 8 CO2 + ocdca | cytosol | - | - | -
cardiolipin hydrolase (periplasm, n-C18:0) | cardiolipin tetraoctadecanoyl + H2O <-> 1,2-dioctadecanoyl-sn-glycerol 3-phosphate + Phosphatidylglycerol dioctadecanoyl | cytosol | - | - | -
cardiolipin synthase (periplasmic, n-C18:0) | 2 Phosphatidylglycerol dioctadecanoyl <-> Glycerol + cardiolipin tetraoctadecanoyl | cytosol | - | - | -

Genes: mzi:HWN40_06070, rbs:RHODOSMS8_00412, kst:KSMBR1_1896, amyy:YIM_28115, nsa:Nitsa_1620, nap:C3L23_05350, csn:Cyast_1025, mev:Metev_1159, asoc:CB4_03438, dsa:Desal_0543, ott:OTT_1084, vim:GWK91_08130, mhor:MSHOH_2111, slac:SKTS_23530, hor:Hore_12380, strc:AA958_19955, salh:HMF8227_02526, gxl:H845_206, mad:HP15_p187g91, psm:PSM_A1198, metz:METMT2_0518, mbn:Mboo_1230, mel:Metbo_0988, asx:CDL62_11575, kst:KSMBR1_2007, dal:Dalk_2742, poa:CW731_04155, fpn:ABE65_009360, vim:GWK91_08610, pmar:B0X71_04210, apak:AP3564_14975, bha:BH0203, vim:GWK91_06750, sld:T261_0279, htu:Htur_2338, hli:HLI_01060, aqt:FN924_10420, pof:GS400_13035, bacq:DOE78_16755, vbs:EGM51_15505, pbut:DTO10_03980, meku:HUW50_07595, bha:BH3708, bck:BCO26_0360, tur:AT726_03390, btk:BT9727_3273, ncl:C5F47_08500, bbr:BB0342, mpz:Marpi_0195, cep:Cri9333_1848, oih:OB1765, bcv:Bcav_2396, bthv:CQJ30_11810, vir:X953_03685, hmn:HM131_18180, vil:CFK37_17555, hli:HLI_03690, bpf:BpOF4_10555, jeo:JMA_27950, hmn:HM131_10440, aun:AWM73_00700, cth:Cthe_0605, vhl:BME96_18605, bon:A361_10570, vim:GWK91_02160, oih:OB2912, ocb:CV093_18635, dfg:B0537_09650, vim:GWK91_14005, hmn:HM131_03870, far:ABE41_005915, bmyc:DJ92_2285, bfx:BC359_11255, nmk:CHR53_22170, pof:GS400_14930, vim:GWK91_08570, vei:Veis_0353, lagg:B0E33_10030, hhy:Halhy_4875, vim:GWK91_03875, psyh:D0S48_03440, vim:GWK91_14365, aqt:FN924_07700, apak:AP3564_04165, pof:GS400_08485, sgn:SGRA_0649, emx:FKV68_00190, axn:AX27061_1726, rhj:HZY79_12550, balm:BsLM_3902, hmn:HM131_02510, sje:AAV35_012065, rsa:RSal33209_0845, bha:BH1980, ntd:EGO55_04005, cvi:CV_0290, bfd:NCTC4823_01619, tap:GZ22_12945, vim:GWK91_06650, pof:GS400_15845, fph:Fphi_1863, vim:GWK91_07830, lao:AOX59_13925, smal:SMALA_0950, aori:SD37_31385, asoc:CB4_01977, hhd:HBHAL_2811, rst:ATY39_01280, pof:GS400_13040, cyc:PCC7424_2942, pof:GS400_08310, rst:ATY39_01270, rst:ATY39_01265, vim:GWK91_03745, prs:B9H02_08940, clz:BIU88_01410, lic:LIC_10092, brk:CWS35_01960, aar:Acear_2132, nmv:NITMOv2_0338, pmob:HG718_01310, bic:LMTR13_03575, aalg:AREALGSMS7_04003, beo:BEH_14175, toc:Toce_0711, ptb:DER53_02420, acel:acsn021_34500, cbut:ATN24_11125, pof:GS400_19215, pfla:Pflav_073950, vim:GWK91_06860, vim:GWK91_09075, bbev:BBEV_1549, carg:RSJ17_17660, noh:G5V57_16060, pary:A4V02_09075, now:GBF35_11770, noa:BKM31_32915, beo:BEH_10850, psf:PSE_3210, vim:GWK91_07970, bon:A361_21615, pmq:PM3016_6970, pof:GS400_15580, sthr:BXT84_12155, palb:EJC50_07770, xtw:AB672_04655, aqt:FN924_06250, vne:CFK40_13845, ifl:C1H71_08995, vim:GWK91_05035, grc:GI584_09960